AGORA2 Streptococcus sobrinus NIDR 6715 7: Histidine metabolism
Organism: Streptococcus sobrinus NIDR 6715 7
10 reactions and 11 genes.

- ATP + 5-Phospho-alpha-D-ribose 1-diphosphate => Diphosphate + 1-(5-Phosphoribosyl)-ATP in the cytosol. ATP phosphoribosyltransferase (EC 2.4.2.17), encoded by DLJ51_RS06190 or (unknown gene and DLJ51_RS06195).
- H2O + 1-(5-Phosphoribosyl)-ATP => H+ + Diphosphate + 1-(5-Phosphoribosyl)-AMP in the cytosol. phosphoribosyl-ATP pyrophosphatase (EC 3.6.1.31), encoded by DLJ51_RS06150 and DLJ51_RS06145.
- H2O + 1-(5-Phosphoribosyl)-AMP => 1-(5-Phosphoribosyl)-5-[(5-phosphoribosylamino)methylideneamino]imidazole-4-carboxamide in the cytosol. phosphoribosyl-AMP cyclohydrolase (EC 3.5.4.19), encoded by DLJ51_RS06145 and DLJ51_RS06150.
- 1-(5-Phosphoribosyl)-5-[(5-phosphoribosylamino)methylideneamino]imidazole-4-carboxamide <=> 5-[(5-phospho-1-deoxyribulos-1-ylamino)methylideneamino]-1-(5-phosphoribosyl)imidazole-4-carboxamide in the cytosol. 1-(5-phosphoribosyl)-5-[(5-phosphoribosylamino)methylideneamino)imidazole-4-carboxamide isomerase (EC 5.3.1.16), encoded by DLJ51_RS06160.
- L-glutamine + 5-[(5-phospho-1-deoxyribulos-1-ylamino)methylideneamino]-1-(5-phosphoribosyl)imidazole-4-carboxamide => 5-Amino-1-(5-Phospho-D-ribosyl)imidazole-4-carboxamide + D-erythro-1-(Imidazol-4-yl)glycerol 3-phosphate + L-glutamate + H+ in the cytosol. Imidazole-glycerol-3-phosphate synthase (EC 2.4.2.-), encoded by DLJ51_RS06155 and DLJ51_RS06165.
- D-erythro-1-(Imidazol-4-yl)glycerol 3-phosphate => H2O + 3-(Imidazol-4-yl)-2-oxopropyl phosphate in the cytosol. imidazoleglycerol-phosphate dehydratase (EC 4.2.1.19), encoded by DLJ51_RS06170.
- 2-Oxoglutarate + L-Histidinol phosphate <=> L-glutamate + 3-(Imidazol-4-yl)-2-oxopropyl phosphate in the cytosol. Histidinol-phosphate aminotransferase (EC 2.6.1.9), encoded by unknown gene and DLJ51_RS06200.
- L-Histidinol + NAD+ <=> H+ + L-Histidinal + NADH in the cytosol. L-histidinol:NAD+ oxidoreductase, encoded by DLJ51_RS06185.
- H2O + L-Histidinal + NAD+ => 2 H+ + L-histidine + NADH in the cytosol. L-histidinal:NAD+ oxidoreductase, encoded by DLJ51_RS06185.
- H2O + Indole-3-acetamide => indole-3-acetate + Ammonium in the cytosol. iad[c] amidohydrolase (EC 3.5.1.4), encoded by DLJ51_RS07450.

Genes: DLJ51_RS06190, DLJ51_RS06195, DLJ51_RS06185, DLJ51_RS06200, DLJ51_RS06155, DLJ51_RS06165, DLJ51_RS06170, DLJ51_RS07450, DLJ51_RS06145, DLJ51_RS06150, DLJ51_RS06160